Butanoate metabolism - Corynebacterium pseudotuberculosis 1/06-A
KEGG pathway cod00650
Organism: Corynebacterium pseudotuberculosis 1/06-A (Prokaryotes > Bacteria > Actinomycetota > Corynebacterium)
Genes are placed on KEGG's reference pathway by orthology. The organism may not use every step.
Class: Metabolism > Carbohydrate metabolism

Reactions:
* Succinate semialdehyde => Succinate. Succinate semialdehyde + NAD+ + H2O <=> Succinate + NADH + H+ (R00713, EC 1.2.1.16). Catalysed by succinate-semialdehyde dehydrogenase / glutarate-semialdehyde dehydrogenase: gabD (Cp106_0624), Cp106_1889.
* Succinate semialdehyde => Succinate. Succinate semialdehyde + NADP+ + H2O <=> Succinate + NADPH + H+ (R00714, EC 1.2.1.16, 1.2.1.79). Catalysed by succinate-semialdehyde dehydrogenase / glutarate-semialdehyde dehydrogenase: gabD, Cp106_1889.
* Succinate <=> Fumarate. Quinone + Succinate <=> Hydroquinone + Fumarate (R02164, EC 1.3.5.1). Catalysed by succinate dehydrogenase flavoprotein subunit: sdhA (Cp106_0237); succinate dehydrogenase iron-sulfur subunit: sdhB (Cp106_0238).
* Pyruvate => Acetyl-CoA. Acetyl-CoA + Formate <=> CoA + Pyruvate (R00212, EC 2.3.1.54). Catalysed by formate C-acetyltransferase: pflB (Cp106_0245).
* Pyruvate => (S)-2-Acetolactate. (S)-2-Acetolactate + CO2 <=> 2 Pyruvate (R00226, EC 2.2.1.6). Catalysed by acetolactate synthase I/III small subunit: ilvH (Cp106_0876).
* (S)-2-Acetolactate => (R)-Acetoin. (S)-2-Acetolactate <=> (R)-Acetoin + CO2 (R02948, EC 4.1.1.5). Catalysed by acetolactate decarboxylase: alsD (Cp106_0771).
* Succinyl-CoA <=> Succinate. Succinyl-CoA + Acetate <=> Acetyl-CoA + Succinate (R10343, EC 2.8.3.18). Catalysed by succinyl-CoA:acetate CoA-transferase: cat1 (Cp106_1664).
